EMBL GEMs Blautia obeum ATCC 29174, a genome-scale metabolic model of Blautia obeum ATCC 29174: subsystems with one or two reactions
The model file names no subsystems; reactions are grouped by the subsystem or pathway that their identifiers have in BiGG, VMH, KEGG or MetaCyc, so a group may be only a fragment of its pathway.

- 5-Carboxymethyl-2-hydroxymuconate => 5-Carboxy-2-oxohept-3-enedioate in the cytosol. 5 carboxymethyl 2 hydroxymuconate delta isomerase (EC 5.3.3.10), no gene assigned.
Subsystem: Tyrosine metabolism

- ATP + CoA + Propionate (n-C3:0) => AMP + Propanoyl-CoA + Diphosphate in the cytosol. Acetyl-CoA synthase (propionate) (EC 6.2.1.17), no gene assigned.
- ATP + Bicarbonate + Propanoyl-CoA => ADP + H+ + (S)-Methylmalonyl-CoA + Phosphate in the cytosol. Propionyl-CoA carboxylase (EC 6.4.1.3), encoded by NQ503_RS09380.
Subsystem: Propanoate metabolism

- DAMP + DATP <=> 2 DADP in the cytosol. Adenylate kinase (d form), encoded by WP_082246526.1.
- ATP + H+ + Sulfate => Adenosine 5'-phosphosulfate + Diphosphate in the cytosol. Sulfate adenylyltransferase (EC 2.7.7.4), encoded by NQ503_RS10405 and cysD.
Subsystem: Nucleotides

- 5-amino-1-(5-phospho-D-ribosyl)imidazole + 2 H+ => 4-Amino-5-hydroxymethyl-2-methylpyrimidine + Glycolaldehyde + Phosphate in the cytosol. 4 amino 5 hydroxymethyl 2 methylpyrimidine synthetase, encoded by WP_005427968.1.
Subsystem: Thiamine metabolism

- D-Glyceraldehyde + H+ + NADPH => Glycerol + NADP+ in the cytosol. Alcohol dehydrogenase  glycerol  NADP (EC 1.1.1.72), encoded by NQ503_RS13505 or NQ503_RS15305 or NQ503_RS13480.
Subsystem: Glycerolipid metabolism

- 2-Demethylmenaquinone 8 + S-Adenosyl-L-methionine + H+ => S-Adenosyl-L-homocysteine + Menaquinol 8 in the cytosol. S-adenosylmethione:2-demthylmenaquinone methyltransferase (menaquinone 8), no gene assigned.
Subsystem: Ubiquinone Biosynthesis

- Chorismate + Ammonium => Anthranilate + H+ + H2O + Pyruvate in the cytosol. Anthranilate synthase 2 (EC 4.1.3.27), encoded by trpE and NQ503_RS02890.
Subsystem: Phenylalanine, tyrosine and tryptophan biosynthesis

- ATP [cytosol] + H2O [cytosol] + L-Arginine [extracellular space] => ADP [cytosol] + L-Arginine [cytosol] + H+ [cytosol] + Phosphate [cytosol]. L-arginine transport via ABC system (EC 3.6.3.21), encoded by WP_005426292.1 and NQ503_RS12270 and NQ503_RS16100.
- ATP [cytosol] + H2O [cytosol] + Raffinose [extracellular space] => ADP [cytosol] + H+ [cytosol] + Phosphate [cytosol] + Raffinose [cytosol]. Raffinose transport via ABC system (import), no gene assigned.
Subsystem: ATP-driven transport

- ATP + CoA + 4 H+ + Benzoate => AMP + Diphosphate + Benzoyl-CoA in the cytosol. Benzoate CoA ligase (EC 6.2.1.25), no gene assigned.
- CoA + 4 H+ + O-Succinylbenzoyl-CoA <=> Succinyl-CoA + Benzoyl-CoA in the cytosol. Benzoylsuccinyl-CoA thiolase, no gene assigned.
Subsystem: Aromatic Compound degradation

- Betaine aldehyde + H2O + NAD+ => Glycine betaine + 2 H+ + NADH in the cytosol. Betaine-aldehyde dehydrogenase (EC 1.2.1.8), no gene assigned.
- Hydrogen sulfide + L-Serine => L-Cysteine + H2O in the cytosol. L-cysteine (EC 4.2.1.22), no gene assigned.
Subsystem: Glycine, serine and threonine metabolism

- H2O + Cellobiose => 2 D-Glucose in the cytosol. Beta-glucosidase (EC 3.2.1.74), encoded by NQ503_RS15755.
- H2O + Maltose => 2 D-Glucose in the cytosol. Alpha glucosidase (EC 3.2.1.20), encoded by NQ503_RS13105.
Subsystem: Starch and sucrose metabolism

- NAD+ + R R 2 3 Butanediol <=> H+ + NADH + R Acetoin in the cytosol. R R  butanediol dehydrogenase (EC 1.1.1.4), encoded by NQ503_RS06910 or NQ503_RS15870.
- CO2 + H2O <=> H+ + Bicarbonate in the cytosol. HCO3 equilibration reaction (EC 4.2.1.1), spontaneous (no gene).
Subsystem: Butanoate metabolism

- ATP [cytosol] + H2O [cytosol] + Calcium [extracellular space] => ADP [cytosol] + Calcium [cytosol] + H+ [cytosol] + Phosphate [cytosol]. Calcium transport via ABC system (EC 3.6.3.8), encoded by NQ503_RS11240.
- H+ + NADPH + Oxidized thioredoxin => NADP+ + Reduced thioredoxin in the cytosol. Thioredoxin reductase (NADPH) (EC 1.8.1.9), encoded by NQ503_RS00695 or trxB or trxB or NQ503_RS11650 or (trxA and NQ503_RS11650).
Subsystem: Oxidative Phosphorylation

- Phosphate + Cellobiose <=> D-Glucose 1-phosphate + D-Glucose in the cytosol. Cellobiose phosphorylase (EC 2.4.1.20), encoded by NQ503_RS02560.
Subsystem: Cellulose Metabolism

- Choline + NAD+ => Betaine aldehyde + H+ + NADH in the cytosol. Choline dehydrogenase (EC 1.1.1.1), encoded by NQ503_RS02815.
Subsystem: Other Amino Acid Metabolism

- ATP + Deoxyadenosine => ADP + DAMP + H+ in the cytosol. Deoxyadenosine kinase (EC 2.7.1.76), no gene assigned.
- Guanosine + H2O => Guanine + D-Ribose in the cytosol. Gnnuc (EC 3.2.2.8), encoded by NQ503_RS04930.
Subsystem: Purine metabolism

- Dihydroneopterin => Glycolaldehyde + 2 Amino 4 hydroxy 6 hydroxymethyl 7 8 dihydropteridine in the cytosol. Dihydroneopterin aldolase, encoded by folK.
- 4-Aminobenzoate + 2 Amino 4 hydroxy 6 hydroxymethyl 7 8 dihydropteridine => Dihydropteroate + H2O in the cytosol. Dihydropteroate synthase, encoded by folP.
Subsystem: Folate biosynthesis

- GTP + 3 H2O => Formate + 2 H+ + Diphosphate + 2 5 Diamino 6 hydroxy 4 5 phosphoribosylamino pyrimidine in the cytosol. GTP cyclohydrolase II, encoded by NQ503_RS16685.
- H+ + H2O + 2 5 Diamino 6 hydroxy 4 5 phosphoribosylamino pyrimidine => 5-Amino-6-(5'-phosphoribosylamino)uracil + Ammonium in the cytosol. Diaminohydroxyphosphoribosylaminopyrimidine deaminase, encoded by ribD.
Subsystem: Riboflavin metabolism

- Farnesyl diphosphate + 7 Isopentenyl diphosphate => 7 Diphosphate + All trans Decaprenyl diphosphate in the cytosol. Decaprenyl synthase (EC 2.5.1.91), encoded by NQ503_RS07215.
- Isopentenyl diphosphate + All trans Decaprenyl diphosphate => Diphosphate + Undecaprenyl diphosphate in the cytosol. Undecaprenyl-diphosphate synthase, encoded by NQ503_RS07215.
Subsystem: Polyprenyl Metabolism

- ATP + L-Glutamate + Ammonium => ADP + L-Glutamine + H+ + Phosphate in the cytosol. Glutamine synthetase (EC 6.3.1.2), encoded by NQ503_RS06565 or glnA.
- L-Glutamate + H2O + NADP+ <=> 2-Oxoglutarate + H+ + NADPH + Ammonium in the cytosol. Glutamate dehydrogenase (NADP) (EC 1.4.1.4), encoded by gdhA.
Subsystem: Glutamate metabolism

- 3 H2O + Beta-1,3/1,4-glucan (Barley, n=4, Glc beta1->3,4 Glc) => 4 D-Glucose in the cytosol. Glucan hydrolysis by beta-1,4- and beta-1,3 glucosidase, encoded by NQ503_RS15755.
- 5 H2O + Beta-1,3/1,4-glucan (Barley, n=6, Glc beta1->3,4 Glc) => 6 D-Glucose in the cytosol. Glucan hydrolysis by beta-1,4- and beta-1,3 glucosidase, encoded by NQ503_RS15755.
Subsystem: Glucan Metabolism

- ATP + (R)-Glycerate => 3-Phospho-D-glycerate + ADP + H+ in the cytosol. Glycerate kinase (EC 2.7.1.31), encoded by NQ503_RS15340.
Subsystem: Glyoxylate Metabolism

- 2 H+ + NADH + Hydroxylamine => H2O + NAD+ + Ammonium in the cytosol. Hydroxylamine reductase (EC 1.7.99.1), encoded by hcp or hcp.
Subsystem: Nitrite metabolism

- L-Homoserine + NAD+ <=> L-Aspartate 4-semialdehyde + H+ + NADH in the cytosol. HSDx (EC 1.1.1.3), encoded by NQ503_RS04865 or NQ503_RS15045.
- L-Threonine => Acetaldehyde + Glycine in the cytosol. Threonine aldolase (EC 4.1.2.5), encoded by NQ503_RS17460.
Subsystem: Glycine, serine, alanine, and threonine metabolism

- Myo-Inositol + NAD+ => H+ + NADH + 2-Inosose in the cytosol. Inositol 2-dehydrogenase (EC 1.1.1.18), encoded by NQ503_RS13325.
Subsystem: Central Metabolism

- L-alanine-L-glutamate + H2O => L-Alanine + L-Glutamate in the cytosol. L-alanyl-gamma-L-glutamate peptidase (EC 3.4.13.18), encoded by NQ503_RS09185.
Subsystem: Murein Recycling

- H2O + Laminaribiose => 2 D-Glucose in the cytosol. Laminaribiase, encoded by NQ503_RS15755.
Subsystem: Laminarine Metabolism

- H+ + NADPH + 0.5 O2 => H2O + NADP+ in the cytosol. Mehler reaction (EC 1.6.3.2), encoded by NQ503_RS10940 or NQ503_RS02825.
Subsystem: Photosynthesis

- D-Glucose 6-phosphate => 1D-myo-Inositol 1-phosphate in the cytosol. Myo Inositol 1 phosphate synthase (EC 5.5.1.4), no gene assigned.
Subsystem: Inositol phosphate metabolism

- CoA + NAD+ + Propanal <=> H+ + NADH + Propanoyl-CoA in the cytosol. Methylmalonate-semialdehyde dehydrogenase (propanol) (EC 1.2.1.87), encoded by NQ503_RS13650.
Subsystem: 1 2 Propanediol Catabolism

- H+ + Nicotinate + 5-Phospho-alpha-D-ribose 1-diphosphate => Nicotinate D-ribonucleotide + Diphosphate in the cytosol. NAPRTase (EC 2.4.2.11), encoded by NQ503_RS00350.
Subsystem: Nicotinate and nicotinamide metabolism

- ATP + H2O => ADP + H+ + Phosphate in the cytosol. Nucleoside-triphosphatase (ATP) (EC 3.6.4.9), encoded by ftsH or dnaK or rsgA.
- ATP + H2O => ADP + H+ + Phosphate in the cytosol. ATP maintenance requirement (EC 3.6.1.15, 3.6.1.3, 3.6.1.5), spontaneous (no gene).
Subsystem: Biomass and maintenance functions

- 5 H+ + Nitrite + 2 Ferredoxin (reduced form 4:2) => H2O + 2 Ferredoxin (oxidized form 4:2) + Hydroxylamine in the cytosol. Nitrite Reductase (hydroxylamine forming), encoded by asrC and asrB and asrA.
Subsystem: Nitrate Reduction Pathway

- H+ + Oxalate => CO2 + Formate in the cytosol. Oxalate decarboxylase (EC 4.1.1.2), encoded by NQ503_RS07915.
Subsystem: Photorespiration/Glyoxylate Degredation

- H2O + 3'-Phosphoadenylyl sulfate => 2 H+ + Adenosine 3',5'-bisphosphate + Sulfate in the cytosol. PAPSSH (EC 3.6.2.2), no gene assigned.
- 8 H+ + Sulfite + 3 Ferredoxin (reduced form 4:2) => 3 H2O + Hydrogen sulfide + 3 Ferredoxin (oxidized form 4:2) in the cytosol. Sulfite reductase (ferredoxin dependent), no gene assigned.
Subsystem: Sulfur metabolism

- ATP + Diphosphate => ADP + Inorganic triphosphate in the cytosol. Polyphosphate kinase, encoded by NQ503_RS07320 or pap.
- ATP + Phosphate => ADP + Diphosphate in the cytosol. Polyphosphate kinase, encoded by pap.
Subsystem: Respiration

- ATP + 2-(Formamido)-N1-(5-phospho-D-ribosyl)acetamidine => ADP + 5-amino-1-(5-phospho-D-ribosyl)imidazole + H+ + Phosphate in the cytosol. Phosphoribosylaminoimidazole synthetase (EC 6.3.3.1), encoded by purM.
Subsystem: Nucleotides and nucleic acids

- H2O + Raffinose => D-Fructose + Melibiose in the cytosol. Raffinose hydrolyzing enzyme (EC 3.2.1.26), encoded by WP_005423667.1 or NQ503_RS02115 or NQ503_RS13700 or NQ503_RS06820.
Subsystem: Raffinose Metabolism

- H2O + Raffinose => D-Fructose + Melibiose in the periplasm. Raffinose hydrolase (EC 3.2.1.26), encoded by NQ503_RS02115 or NQ503_RS06820.
Subsystem: Alternate Carbon source

- H+ [extracellular space] + D-Sorbitol [extracellular space] => H+ [cytosol] + D-Sorbitol [cytosol]. D sorbitol transport in via proton symport, encoded by NQ503_RS15865.
Subsystem: Secondary transporters

- D-Fructose 6-phosphate + UDPglucose => H+ + Sucrose 6-phosphate + UDP in the cytosol. Sucrose phosphate synthase (EC 2.4.1.14), no gene assigned.
Subsystem: Glycogen and sucrose metabolism

- Pyruvate + L-Serine <=> L-Alanine + Hydroxypyruvate in the cytosol. Serine-pyruvate aminotransferase (EC 2.6.1.51), encoded by NQ503_RS13140.
Subsystem: Alanine, aspartate and glutamate metabolism

- H+ + NADPH + Succinyl-CoA <=> CoA + NADP+ + Succinic semialdehyde in the cytosol. Succinyl-coA reductase (NADPH) (EC 1.2.1.76), no gene assigned.
Subsystem: Oxidoreduction of electron transfer metabolites

- ATP [cytosol] + H2O [cytosol] + Succinate [extracellular space] => ADP [cytosol] + H+ [cytosol] + Phosphate [cytosol] + Succinate [cytosol]. Succinate transport via ABC system, encoded by NQ503_RS14335.
Subsystem: SUCC transport

- DTDP-L-rhamnose + NADP+ <=> DTDP-4-dehydro-6-deoxy-L-mannose + H+ + NADPH in the cytosol. DTDP-4-dehydrorhamnose reductase (EC 1.1.1.133), encoded by rfbD.
Subsystem: Lipopolysaccharide biosynthesis

- Hydrogen peroxide + Reduced thioredoxin => 2 H2O + Oxidized thioredoxin in the cytosol. Hydrogen peroxide reductase (thioredoxin) (EC 1.11.1.16), encoded by (bcp and NQ503_RS00695) or (bcp and trxA).
Subsystem: Cofactor and Prosthetic Group Metabolism

- DUMP + Reduced FMN + 5,10-Methylenetetrahydrofolate => DTMP + FMN + 5,6,7,8-Tetrahydrofolate in the cytosol. TMDSf (EC 2.1.1.45), no gene assigned.
Subsystem: Nucleotide interconversion